Biosynthesis of secondary metabolites - Methylophaga frappieri (part 1 of 2)
KEGG pathway mec01110
Organism: Methylophaga frappieri (Prokaryotes > Bacteria > other Gammaproteobacteria > Methylophaga)
Projected from a reference pathway through KEGG orthologs, so not all of it need apply to this organism.
Only part of this genome's gene assignments is listed here.
Class: Pathway map

## Valine/isoleucine biosynthesis, pyruvate => valine / 2-oxobutanoate => isoleucine (module M00019, complete in this genome)
Step 1: Pyruvate <=> (S)-2-Acetolactate. (S)-2-Acetolactate + CO2 <=> 2 Pyruvate (R00226, EC 2.2.1.6). Catalysed by acetolactate synthase I/II/III large subunit: Q7C_1183, Q7C_2057, Q7C_2653; acetolactate synthase I/III small subunit: Q7C_2654.
Step 2: (S)-2-Acetolactate <=> 3-Hydroxy-3-methyl-2-oxobutanoic acid (R05071, EC 1.1.1.86). Catalysed by ketol-acid reductoisomerase: Q7C_2655.
Step 3: 3-Hydroxy-3-methyl-2-oxobutanoic acid <=> (R)-2,3-Dihydroxy-3-methylbutanoate. (R)-2,3-Dihydroxy-3-methylbutanoate + NADP+ <=> 3-Hydroxy-3-methyl-2-oxobutanoic acid + NADPH + H+ (R04440, EC 1.1.1.86). Catalysed by ketol-acid reductoisomerase: Q7C_2655.
- Alternative to steps 2-3: (S)-2-Acetolactate => (R)-2,3-Dihydroxy-3-methylbutanoate. (R)-2,3-Dihydroxy-3-methylbutanoate + NADP+ <=> (S)-2-Acetolactate + NADPH + H+ (R04439, EC 1.1.1.86). Catalysed by ketol-acid reductoisomerase: Q7C_2655.
Step 4: (R)-2,3-Dihydroxy-3-methylbutanoate <=> 3-Methyl-2-oxobutanoic acid. (R)-2,3-Dihydroxy-3-methylbutanoate <=> 3-Methyl-2-oxobutanoic acid + H2O (R04441, EC 4.2.1.9). Catalysed by dihydroxy-acid dehydratase: Q7C_1757.
Step 5: 3-Methyl-2-oxobutanoic acid <=> L-Valine. L-Valine + 2-Oxoglutarate <=> 3-Methyl-2-oxobutanoic acid + L-Glutamate (R01214, EC 2.6.1.42). Catalysed by branched-chain amino acid aminotransferase: Q7C_1737.
Step 6: New starting compound: 2-Oxobutanoate <=> (S)-2-Aceto-2-hydroxybutanoate. Pyruvate + 2-Oxobutanoate <=> (S)-2-Aceto-2-hydroxybutanoate + CO2 (R08648, EC 2.2.1.6). Catalysed by acetolactate synthase I/II/III large subunit: Q7C_1183, Q7C_2057, Q7C_2653; acetolactate synthase I/III small subunit: Q7C_2654.
Step 7: (S)-2-Aceto-2-hydroxybutanoate <=> (R)-3-Hydroxy-3-methyl-2-oxopentanoate (R05069, EC 1.1.1.86). Catalysed by ketol-acid reductoisomerase: Q7C_2655.
Step 8: (R)-3-Hydroxy-3-methyl-2-oxopentanoate <=> (R)-2,3-Dihydroxy-3-methylpentanoate. (R)-2,3-Dihydroxy-3-methylpentanoate + NADP+ <=> (R)-3-Hydroxy-3-methyl-2-oxopentanoate + NADPH + H+ (R05068, EC 1.1.1.86). Catalysed by ketol-acid reductoisomerase: Q7C_2655.
Step 9: (R)-2,3-Dihydroxy-3-methylpentanoate <=> (S)-3-Methyl-2-oxopentanoic acid. (R)-2,3-Dihydroxy-3-methylpentanoate <=> (S)-3-Methyl-2-oxopentanoic acid + H2O (R05070, EC 4.2.1.9). Catalysed by dihydroxy-acid dehydratase: Q7C_1757.
Step 10: (S)-3-Methyl-2-oxopentanoic acid <=> L-Isoleucine. L-Isoleucine + 2-Oxoglutarate <=> (S)-3-Methyl-2-oxopentanoic acid + L-Glutamate (R02199, EC 2.6.1.42). Catalysed by branched-chain amino acid aminotransferase: Q7C_1737.

## Histidine biosynthesis, PRPP => histidine (module M00026, complete in this genome)
Step 1: 5-Phospho-alpha-D-ribose 1-diphosphate <=> 1-(5-Phospho-D-ribosyl)-ATP. 1-(5-Phospho-D-ribosyl)-ATP + Diphosphate <=> ATP + 5-Phospho-alpha-D-ribose 1-diphosphate (R01071, EC 2.4.2.17). Catalysed by ATP phosphoribosyltransferase: Q7C_1639; ATP phosphoribosyltransferase regulatory subunit: Q7C_2437.
Step 2: 1-(5-Phospho-D-ribosyl)-ATP <=> Phosphoribosyl-AMP. 1-(5-Phospho-D-ribosyl)-ATP + H2O <=> Phosphoribosyl-AMP + Diphosphate (R04035, EC 3.6.1.31). Catalysed by phosphoribosyl-ATP pyrophosphohydrolase: Q7C_1980.
Step 3: Phosphoribosyl-AMP <=> 5-(5-Phospho-D-ribosylaminoformimino)-1-(5-phosphoribosyl)-imidazole-4-carboxamide. Phosphoribosyl-AMP + H2O <=> 5-(5-Phospho-D-ribosylaminoformimino)-1-(5-phosphoribosyl)-imidazole-4-carboxamide (R04037, EC 3.5.4.19). Catalysed by phosphoribosyl-AMP cyclohydrolase: Q7C_1981, Q7C_766.
Step 4: 5-(5-Phospho-D-ribosylaminoformimino)-1-(5-phosphoribosyl)-imidazole-4-carboxamide <=> N-(5'-Phospho-D-1'-ribulosylformimino)-5-amino-1-(5''-phospho-D-ribosyl)-4-imidazolecarboxamide (R04640, EC 5.3.1.16). Catalysed by phosphoribosylformimino-5-aminoimidazole carboxamide ribotide isomerase: Q7C_1776, Q7C_1983.
Step 5: N-(5'-Phospho-D-1'-ribulosylformimino)-5-amino-1-(5''-phospho-D-ribosyl)-4-imidazolecarboxamide <=> D-erythro-1-(Imidazol-4-yl)glycerol 3-phosphate. N-(5'-Phospho-D-1'-ribulosylformimino)-5-amino-1-(5''-phospho-D-ribosyl)-4-imidazolecarboxamide + L-Glutamine <=> D-erythro-1-(Imidazol-4-yl)glycerol 3-phosphate + 1-(5'-Phosphoribosyl)-5-amino-4-imidazolecarboxamide + L-Glutamate (R04558, EC 4.3.2.10). Catalysed by imidazole glycerol-phosphate synthase subunit HisF: Q7C_1982; imidazole glycerol-phosphate synthase subunit HisH: Q7C_1984.
Step 6: D-erythro-1-(Imidazol-4-yl)glycerol 3-phosphate <=> 3-(Imidazol-4-yl)-2-oxopropyl phosphate. D-erythro-1-(Imidazol-4-yl)glycerol 3-phosphate <=> 3-(Imidazol-4-yl)-2-oxopropyl phosphate + H2O (R03457, EC 4.2.1.19). Catalysed by imidazoleglycerol-phosphate dehydratase: Q7C_1985.
Step 7: 3-(Imidazol-4-yl)-2-oxopropyl phosphate <=> L-Histidinol phosphate. L-Histidinol phosphate + 2-Oxoglutarate <=> 3-(Imidazol-4-yl)-2-oxopropyl phosphate + L-Glutamate (R03243, EC 2.6.1.9). Catalysed by histidinol-phosphate aminotransferase: Q7C_1637, Q7C_466.
Step 8: L-Histidinol phosphate <=> L-Histidinol. L-Histidinol phosphate + H2O <=> L-Histidinol + Orthophosphate (R03013, EC 3.1.3.15). Catalysed by histidinol-phosphatase: Q7C_1760.
Step 9: L-Histidinol <=> L-Histidinal. L-Histidinol + NAD+ <=> L-Histidinal + NADH + H+ (R03012, EC 1.1.1.23). Catalysed by histidinol dehydrogenase: Q7C_1638.
Step 10: L-Histidinal <=> L-Histidine. L-Histidinal + H2O + NAD+ <=> L-Histidine + NADH + H+ (R01163, EC 1.1.1.23). Catalysed by histidinol dehydrogenase: Q7C_1638.

## Ubiquinone biosynthesis, prokaryotes, chorismate (+ polyprenyl-PP) => ubiquinol (module M00117, complete in this genome)
Step 1: Chorismate <=> 4-Hydroxybenzoate. 4-Hydroxybenzoate + Pyruvate <=> Chorismate (R01302, EC 4.1.3.40). Catalysed by chorismate lyase: Q7C_1322.
Step 2: 4-Hydroxybenzoate + all-trans-Polyprenyl diphosphate <=> 4-Hydroxy-3-polyprenylbenzoate. all-trans-Polyprenyl diphosphate + 4-Hydroxybenzoate <=> 4-Hydroxy-3-polyprenylbenzoate + Diphosphate (R05000, EC 2.5.1.39). Catalysed by 4-hydroxybenzoate polyprenyltransferase: Q7C_1321.
Step 3: 4-Hydroxy-3-polyprenylbenzoate <=> 2-Polyprenylphenol. 2-Polyprenylphenol + CO2 <=> 4-Hydroxy-3-polyprenylbenzoate (R04985, EC 4.1.1.98). Catalysed by 4-hydroxy-3-polyprenylbenzoate decarboxylase: Q7C_1470; flavin prenyltransferase: Q7C_2371.
Step 4: 2-Polyprenylphenol <=> 2-Polyprenyl-6-hydroxyphenol. 2-Polyprenylphenol + NADPH + H+ + Oxygen <=> 2-Polyprenyl-6-hydroxyphenol + NADP+ + H2O (R08768, EC 1.14.13.240). Catalysed by 2-polyprenylphenol 6-hydroxylase: Q7C_1237.
Step 5: 2-Polyprenyl-6-hydroxyphenol <=> 2-Polyprenyl-6-methoxyphenol. 2-Polyprenyl-6-hydroxyphenol + S-Adenosyl-L-methionine <=> 2-Polyprenyl-6-methoxyphenol + S-Adenosyl-L-homocysteine (R08769, EC 2.1.1.222). Catalysed by 2-polyprenyl-6-hydroxyphenyl methylase / 3-demethylubiquinone-9 3-methyltransferase: Q7C_985.
Step 6: 2-Polyprenyl-6-methoxyphenol <=> 2-Methoxy-6-all-trans-polyprenyl-1,4-benzoquinol. 2-Polyprenyl-6-methoxyphenol + Oxygen <=> 2-Methoxy-6-all-trans-polyprenyl-1,4-benzoquinol + H2O (R12658, EC 1.14.13.-). Catalysed by 2-octaprenyl-6-methoxyphenol hydroxylase: Q7C_1236.
Step 7: 2-Methoxy-6-all-trans-polyprenyl-1,4-benzoquinol <=> 5-Methoxy-2-methyl-3-(all-trans-polyprenyl)benzene-1,4-diol. S-Adenosyl-L-methionine + 2-Methoxy-6-all-trans-polyprenyl-1,4-benzoquinol <=> S-Adenosyl-L-homocysteine + 5-Methoxy-2-methyl-3-(all-trans-polyprenyl)benzene-1,4-diol (R09737, EC 2.1.1.201). Catalysed by demethylmenaquinone methyltransferase / 2-methoxy-6-polyprenyl-1,4-benzoquinol methylase: Q7C_2375.
Step 8: 5-Methoxy-2-methyl-3-(all-trans-polyprenyl)benzene-1,4-diol <=> 3-Demethylubiquinol. 5-Methoxy-2-methyl-3-(all-trans-polyprenyl)benzene-1,4-diol + Reduced acceptor + Oxygen <=> 3-Demethylubiquinol + Acceptor + H2O (R12067, EC 1.14.99.60). Catalysed by 3-demethoxyubiquinol 3-hydroxylase: Q7C_1021.
Step 9: 3-Demethylubiquinol <=> Ubiquinol. S-Adenosyl-L-methionine + 3-Demethylubiquinol <=> S-Adenosyl-L-homocysteine + Ubiquinol (R12657, EC 2.1.1.64). Catalysed by 2-polyprenyl-6-hydroxyphenyl methylase / 3-demethylubiquinone-9 3-methyltransferase: Q7C_985.

## Heme biosynthesis, plants and bacteria, glutamate => heme (module M00121, complete in this genome)
Step 1: L-Glutamate <=> L-Glutamyl-tRNA(Glu). tRNA(Glu) + L-Glutamate + ATP <=> L-Glutamyl-tRNA(Glu) + Diphosphate + AMP (R05578, EC 6.1.1.17). Catalysed by glutamyl-tRNA synthetase: Q7C_2208.
Step 2: L-Glutamyl-tRNA(Glu) <=> (S)-4-Amino-5-oxopentanoate. L-Glutamyl-tRNA(Glu) + NADPH + H+ <=> (S)-4-Amino-5-oxopentanoate + tRNA(Glu) + NADP+ (R04109, EC 1.2.1.70). Catalysed by glutamyl-tRNA reductase: Q7C_2095.
Step 3: (S)-4-Amino-5-oxopentanoate <=> 5-Aminolevulinate. 5-Aminolevulinate <=> (S)-4-Amino-5-oxopentanoate (R02272, EC 5.4.3.8). Catalysed by glutamate-1-semialdehyde 2,1-aminomutase: Q7C_1393.
Step 4: 5-Aminolevulinate <=> Porphobilinogen. 2 5-Aminolevulinate <=> Porphobilinogen + 2 H2O (R00036, EC 4.2.1.24). Catalysed by porphobilinogen synthase: Q7C_1224.
Step 5: Porphobilinogen <=> Hydroxymethylbilane. 4 Porphobilinogen + H2O <=> Hydroxymethylbilane + 4 Ammonia (R00084, EC 2.5.1.61). Catalysed by hydroxymethylbilane synthase: Q7C_1860.
Step 6: Hydroxymethylbilane <=> Uroporphyrinogen III. Hydroxymethylbilane <=> Uroporphyrinogen III + H2O (R03165, EC 4.2.1.75). Catalysed by uroporphyrinogen-III synthase: Q7C_1859.
Step 7: Uroporphyrinogen III <=> Coproporphyrinogen III. Uroporphyrinogen III <=> Coproporphyrinogen III + 4 CO2 (R03197, EC 4.1.1.37). Catalysed by uroporphyrinogen decarboxylase: Q7C_1930.
Step 8: Coproporphyrinogen III <=> Protoporphyrinogen IX. Coproporphyrinogen III + Oxygen <=> Protoporphyrinogen IX + 2 CO2 + 2 H2O (R03220, EC 1.3.3.3). Catalysed by coproporphyrinogen III oxidase: Q7C_2093.
Step 9: Protoporphyrinogen IX => Protoporphyrin. Protoporphyrinogen IX + 3 Acceptor <=> Protoporphyrin + 3 Reduced acceptor (R12605, EC 1.3.99.-). Catalysed by protoporphyrinogen IX oxidase: Q7C_883.
Step 10: Protoporphyrin <=> Heme. Protoporphyrin + Fe2+ <=> Heme + 2 H+ (R00310, EC 4.98.1.1). Catalysed by protoporphyrin/coproporphyrin ferrochelatase: Q7C_1451.

## Siroheme biosynthesis, glutamyl-tRNA => siroheme (module M00846, complete in this genome)
Step 1: L-Glutamyl-tRNA(Glu) <=> (S)-4-Amino-5-oxopentanoate. Reaction R04109 (Q7C_2095), as in step 2 of module M00121.
Step 2: (S)-4-Amino-5-oxopentanoate <=> 5-Aminolevulinate. Reaction R02272 (Q7C_1393), as in step 3 of module M00121.
Step 3: 5-Aminolevulinate <=> Porphobilinogen. Reaction R00036 (Q7C_1224), as in step 4 of module M00121.
Step 4: Porphobilinogen <=> Hydroxymethylbilane. Reaction R00084 (Q7C_1860), as in step 5 of module M00121.
Step 5: Hydroxymethylbilane <=> Uroporphyrinogen III. Reaction R03165 (Q7C_1859), as in step 6 of module M00121.
Step 6: Uroporphyrinogen III <=> Precorrin 2. 2 S-Adenosyl-L-methionine + Uroporphyrinogen III <=> 2 S-Adenosyl-L-homocysteine + Precorrin 2 (R03194, EC 2.1.1.107). Catalysed by uroporphyrin-III C-methyltransferase / precorrin-2 dehydrogenase / sirohydrochlorin ferrochelatase: Q7C_283; uroporphyrin-III C-methyltransferase: Q7C_1858.
Step 7: Precorrin 2 <=> Sirohydrochlorin. Precorrin 2 + NAD+ <=> Sirohydrochlorin + NADH + H+ (R03947, EC 1.3.1.76). Catalysed by uroporphyrin-III C-methyltransferase / precorrin-2 dehydrogenase / sirohydrochlorin ferrochelatase: Q7C_283.
Step 8: Sirohydrochlorin <=> Siroheme. Siroheme + 2 H+ <=> Fe2+ + Sirohydrochlorin (R02864, EC 4.99.1.4). Catalysed by uroporphyrin-III C-methyltransferase / precorrin-2 dehydrogenase / sirohydrochlorin ferrochelatase: Q7C_283.

## Shikimate pathway, phosphoenolpyruvate + erythrose-4P => chorismate (module M00022, complete in this genome)
Step 1: Phosphoenolpyruvate + D-Erythrose 4-phosphate <=> 2-Dehydro-3-deoxy-D-arabino-heptonate 7-phosphate. Phosphoenolpyruvate + D-Erythrose 4-phosphate + H2O <=> 2-Dehydro-3-deoxy-D-arabino-heptonate 7-phosphate + Orthophosphate (R01826, EC 2.5.1.54). Catalysed by 3-deoxy-7-phosphoheptulonate synthase: Q7C_1102.
Step 2: 2-Dehydro-3-deoxy-D-arabino-heptonate 7-phosphate <=> 3-Dehydroquinate. 2-Dehydro-3-deoxy-D-arabino-heptonate 7-phosphate <=> 3-Dehydroquinate + Orthophosphate (R03083, EC 4.2.3.4). Catalysed by 3-dehydroquinate synthase: Q7C_1783.
Step 3: 3-Dehydroquinate <=> 3-Dehydroshikimate. 3-Dehydroquinate <=> 3-Dehydroshikimate + H2O (R03084, EC 4.2.1.10). Catalysed by 3-dehydroquinate dehydratase II: Q7C_1820.
Step 4: 3-Dehydroshikimate <=> Shikimate. Shikimate + NADP+ <=> 3-Dehydroshikimate + NADPH + H+ (R02413, EC 1.1.1.25). Catalysed by shikimate dehydrogenase: Q7C_1225.
Step 5: Shikimate <=> Shikimate 3-phosphate. ATP + Shikimate <=> ADP + Shikimate 3-phosphate (R02412, EC 2.7.1.71). Catalysed by shikimate kinase: Q7C_1784.
Step 6: Shikimate 3-phosphate <=> 5-O-(1-Carboxyvinyl)-3-phosphoshikimate. Phosphoenolpyruvate + Shikimate 3-phosphate <=> Orthophosphate + 5-O-(1-Carboxyvinyl)-3-phosphoshikimate (R03460, EC 2.5.1.19). Catalysed by 3-phosphoshikimate 1-carboxyvinyltransferase: Q7C_464.
Step 7: 5-O-(1-Carboxyvinyl)-3-phosphoshikimate <=> Chorismate. 5-O-(1-Carboxyvinyl)-3-phosphoshikimate <=> Chorismate + Orthophosphate (R01714, EC 4.2.3.5). Catalysed by chorismate synthase: Q7C_1703.

## Tryptophan biosynthesis, chorismate => tryptophan (module M00023, complete in this genome)
Step 1: Chorismate <=> Anthranilate. Chorismate + Ammonia <=> Anthranilate + Pyruvate + H2O (R00985, EC 4.1.3.27). Catalysed by anthranilate synthase component I: Q7C_211; anthranilate synthase component II: Q7C_212. Alternatively: Chorismate + L-Glutamine <=> Anthranilate + Pyruvate + L-Glutamate (R00986, EC 4.1.3.27). Catalysed by anthranilate synthase component I: Q7C_211; anthranilate synthase component II: Q7C_212.
Step 2: Anthranilate <=> N-(5-Phospho-D-ribosyl)anthranilate. N-(5-Phospho-D-ribosyl)anthranilate + Diphosphate <=> Anthranilate + 5-Phospho-alpha-D-ribose 1-diphosphate (R01073, EC 2.4.2.18). Catalysed by anthranilate phosphoribosyltransferase: Q7C_213.
Step 3: N-(5-Phospho-D-ribosyl)anthranilate <=> 1-(2-Carboxyphenylamino)-1-deoxy-D-ribulose 5-phosphate (R03509, EC 5.3.1.24). Catalysed by phosphoribosylanthranilate isomerase: Q7C_2525.
Step 4: 1-(2-Carboxyphenylamino)-1-deoxy-D-ribulose 5-phosphate <=> Indoleglycerol phosphate. 1-(2-Carboxyphenylamino)-1-deoxy-D-ribulose 5-phosphate <=> Indoleglycerol phosphate + CO2 + H2O (R03508, EC 4.1.1.48). Catalysed by indole-3-glycerol phosphate synthase: Q7C_214.
Step 5: Indoleglycerol phosphate <=> L-Tryptophan. L-Serine + Indoleglycerol phosphate <=> L-Tryptophan + D-Glyceraldehyde 3-phosphate + H2O (R02722, EC 4.2.1.20). Catalysed by tryptophan synthase alpha chain: Q7C_2527; tryptophan synthase beta chain: Q7C_2526.

## Threonine biosynthesis, aspartate => homoserine => threonine (module M00018, complete in this genome)
Step 1: L-Aspartate <=> 4-Phospho-L-aspartate. ATP + L-Aspartate <=> ADP + 4-Phospho-L-aspartate (R00480, EC 2.7.2.4). Catalysed by aspartate kinase: Q7C_223, Q7C_342.
Step 2: 4-Phospho-L-aspartate <=> L-Aspartate 4-semialdehyde. L-Aspartate 4-semialdehyde + Orthophosphate + NADP+ <=> 4-Phospho-L-aspartate + NADPH + H+ (R02291, EC 1.2.1.11). Catalysed by aspartate-semialdehyde dehydrogenase: Q7C_2522.
Step 3: L-Aspartate 4-semialdehyde <=> L-Homoserine. L-Homoserine + NAD+ <=> L-Aspartate 4-semialdehyde + NADH + H+ (R01773, EC 1.1.1.3). Catalysed by homoserine dehydrogenase: Q7C_1341. Alternatively: L-Homoserine + NADP+ <=> L-Aspartate 4-semialdehyde + NADPH + H+ (R01775, EC 1.1.1.3). Catalysed by homoserine dehydrogenase: Q7C_1341.
Step 4: L-Homoserine <=> O-Phospho-L-homoserine. ATP + L-Homoserine <=> ADP + O-Phospho-L-homoserine (R01771, EC 2.7.1.39). Catalysed by homoserine kinase type II: Q7C_2236.
Step 5: O-Phospho-L-homoserine <=> L-Threonine. O-Phospho-L-homoserine + H2O <=> L-Threonine + Orthophosphate (R01466, EC 4.2.3.1). Catalysed by threonine synthase: Q7C_1340.

## Leucine biosynthesis, 2-oxoisovalerate => 2-oxoisocaproate (module M00432, complete in this genome)
Step 1: 3-Methyl-2-oxobutanoic acid + Acetyl-CoA <=> alpha-Isopropylmalate. alpha-Isopropylmalate + CoA <=> Acetyl-CoA + 3-Methyl-2-oxobutanoic acid + H2O (R01213, EC 2.3.3.13). Catalysed by 2-isopropylmalate synthase: Q7C_1308.
Step 2: alpha-Isopropylmalate <=> (2R,3S)-3-Isopropylmalate. alpha-Isopropylmalate <=> 2-Isopropylmaleate + H2O (R03968, EC 4.2.1.33). Catalysed by 3-isopropylmalate/(R)-2-methylmalate dehydratase large subunit: Q7C_1684; 3-isopropylmalate/(R)-2-methylmalate dehydratase small subunit: Q7C_2520. Then: (2R,3S)-3-Isopropylmalate <=> 2-Isopropylmaleate + H2O (R04001, EC 4.2.1.33). Catalysed by 3-isopropylmalate/(R)-2-methylmalate dehydratase large subunit: Q7C_1684; 3-isopropylmalate/(R)-2-methylmalate dehydratase small subunit: Q7C_2520.
Step 3: (2R,3S)-3-Isopropylmalate => 4-Methyl-2-oxopentanoate. (2R,3S)-3-Isopropylmalate + NAD+ <=> (2S)-2-Isopropyl-3-oxosuccinate + NADH + H+ (R04426, EC 1.1.1.85). Catalysed by 3-isopropylmalate dehydrogenase: Q7C_2521. Then: 4-Methyl-2-oxopentanoate + CO2 <=> (2S)-2-Isopropyl-3-oxosuccinate (R01652). Non-enzymatic.

## dTDP-L-Rha biosynthesis, Glc-1P => dTDP-L-Rha (module M00793, complete in this genome)
Step 1: D-Glucose 1-phosphate <=> dTDP-glucose. dTTP + D-Glucose 1-phosphate <=> Diphosphate + dTDP-glucose (R02328, EC 2.7.7.24). Catalysed by glucose-1-phosphate thymidylyltransferase: Q7C_748.
Step 2: dTDP-glucose <=> dTDP-4-oxo-6-deoxy-D-glucose. dTDP-glucose <=> dTDP-4-oxo-6-deoxy-D-glucose + H2O (R06513, EC 4.2.1.46). Catalysed by dTDP-glucose 4,6-dehydratase: Q7C_749.
Step 3: dTDP-4-oxo-6-deoxy-D-glucose <=> dTDP-4-dehydro-beta-L-rhamnose (R06514, EC 5.1.3.13). Catalysed by dTDP-4-dehydrorhamnose 3,5-epimerase: Q7C_747.
Step 4: dTDP-4-dehydro-beta-L-rhamnose <=> dTDP-L-rhamnose. dTDP-L-rhamnose + NADP+ <=> dTDP-4-dehydro-beta-L-rhamnose + NADPH + H+ (R02777, EC 1.1.1.133). Catalysed by dTDP-4-dehydrorhamnose reductase: Q7C_746.

## Cysteine biosynthesis, serine => cysteine (module M00021, complete in this genome)
Step 1: L-Serine <=> O-Acetyl-L-serine. L-Serine + Acetyl-CoA <=> O-Acetyl-L-serine + CoA (R00586, EC 2.3.1.30). Catalysed by serine O-acetyltransferase: Q7C_313.
Step 2: O-Acetyl-L-serine + Hydrogen sulfide <=> L-Cysteine. O-Acetyl-L-serine + Hydrogen sulfide <=> L-Cysteine + Acetate (R00897, EC 2.5.1.47). Catalysed by cysteine synthase: Q7C_1713.

## Riboflavin biosynthesis, plants and bacteria, GTP => riboflavin/FMN/FAD (module M00125, partly present)
Step 1: GTP <=> 2,5-Diamino-6-(5-phospho-D-ribosylamino)pyrimidin-4(3H)-one. GTP + 4 H2O <=> Formate + 2,5-Diamino-6-(5-phospho-D-ribosylamino)pyrimidin-4(3H)-one + 2 Orthophosphate (R00425, EC 3.5.4.25). Catalysed by GTP cyclohydrolase II: Q7C_2696; 3,4-dihydroxy 2-butanone 4-phosphate synthase / GTP cyclohydrolase II: Q7C_2444.
Step 2: 2,5-Diamino-6-(5-phospho-D-ribosylamino)pyrimidin-4(3H)-one <=> 5-Amino-6-(5'-phosphoribosylamino)uracil. 2,5-Diamino-6-(5-phospho-D-ribosylamino)pyrimidin-4(3H)-one + H2O <=> 5-Amino-6-(5'-phosphoribosylamino)uracil + Ammonia (R03459, EC 3.5.4.26). Catalysed by diaminohydroxyphosphoribosylaminopyrimidine deaminase / 5-amino-6-(5-phosphoribosylamino)uracil reductase: Q7C_2442.
Step 3: 5-Amino-6-(5'-phosphoribosylamino)uracil <=> 5-Amino-6-(5'-phospho-D-ribitylamino)uracil. 5-Amino-6-(5'-phospho-D-ribitylamino)uracil + NADP+ <=> 5-Amino-6-(5'-phosphoribosylamino)uracil + NADPH + H+ (R03458, EC 1.1.1.193). Catalysed by diaminohydroxyphosphoribosylaminopyrimidine deaminase / 5-amino-6-(5-phosphoribosylamino)uracil reductase: Q7C_2442.
Step 4: 5-Amino-6-(5'-phospho-D-ribitylamino)uracil <=> 5-Amino-6-(1-D-ribitylamino)uracil. Reaction R07280.
Step 5: New starting compound: D-Ribulose 5-phosphate <=> L-3,4-Dihydroxybutan-2-one 4-phosphate. D-Ribulose 5-phosphate <=> L-3,4-Dihydroxybutan-2-one 4-phosphate + Formate (R07281, EC 4.1.99.12). Catalysed by 3,4-dihydroxy 2-butanone 4-phosphate synthase / GTP cyclohydrolase II: Q7C_2444.
Step 6: 5-Amino-6-(1-D-ribitylamino)uracil + L-3,4-Dihydroxybutan-2-one 4-phosphate <=> 6,7-Dimethyl-8-(D-ribityl)lumazine. 5-Amino-6-(1-D-ribitylamino)uracil + L-3,4-Dihydroxybutan-2-one 4-phosphate <=> 6,7-Dimethyl-8-(D-ribityl)lumazine + 2 H2O + Orthophosphate (R04457, EC 2.5.1.78). Catalysed by 6,7-dimethyl-8-ribityllumazine synthase: Q7C_902.
Step 7: 6,7-Dimethyl-8-(D-ribityl)lumazine <=> Riboflavin. 2 6,7-Dimethyl-8-(D-ribityl)lumazine <=> Riboflavin + 5-Amino-6-(1-D-ribitylamino)uracil (R00066, EC 2.5.1.9). Catalysed by riboflavin synthase: Q7C_2443.
Step 8: Riboflavin <=> FMN. ATP + Riboflavin <=> ADP + FMN (R00549, EC 2.7.1.26). Catalysed by riboflavin kinase / FMN adenylyltransferase: Q7C_675.
Step 9: FMN <=> FAD. ATP + FMN <=> Diphosphate + FAD (R00161, EC 2.7.7.2). Catalysed by riboflavin kinase / FMN adenylyltransferase: Q7C_675.

## C5 isoprenoid biosynthesis, non-mevalonate pathway (module M00096, partly present)
Step 1: D-Glyceraldehyde 3-phosphate + Pyruvate <=> 1-Deoxy-D-xylulose 5-phosphate. Pyruvate + D-Glyceraldehyde 3-phosphate <=> 1-Deoxy-D-xylulose 5-phosphate + CO2 (R05636, EC 2.2.1.7). Catalysed by 1-deoxy-D-xylulose-5-phosphate synthase: Q7C_678.
Step 2: 1-Deoxy-D-xylulose 5-phosphate <=> 2-C-Methyl-D-erythritol 4-phosphate. 2-C-Methyl-D-erythritol 4-phosphate + NADP+ <=> 1-Deoxy-D-xylulose 5-phosphate + NADPH + H+ (R05688, EC 1.1.1.267). Catalysed by 1-deoxy-D-xylulose-5-phosphate reductoisomerase: Q7C_717.
Step 3: 2-C-Methyl-D-erythritol 4-phosphate <=> 4-(Cytidine 5'-diphospho)-2-C-methyl-D-erythritol. 2-C-Methyl-D-erythritol 4-phosphate + CTP <=> 4-(Cytidine 5'-diphospho)-2-C-methyl-D-erythritol + Diphosphate (R05633, EC 2.7.7.60). Catalysed by 2-C-methyl-D-erythritol 4-phosphate cytidylyltransferase: Q7C_287.
Step 4: 4-(Cytidine 5'-diphospho)-2-C-methyl-D-erythritol <=> 2-Phospho-4-(cytidine 5'-diphospho)-2-C-methyl-D-erythritol. 4-(Cytidine 5'-diphospho)-2-C-methyl-D-erythritol + ATP <=> 2-Phospho-4-(cytidine 5'-diphospho)-2-C-methyl-D-erythritol + ADP (R05634, EC 2.7.1.148). Catalysed by 4-diphosphocytidyl-2-C-methyl-D-erythritol kinase: Q7C_2098.
Step 5: 2-Phospho-4-(cytidine 5'-diphospho)-2-C-methyl-D-erythritol <=> 2-C-Methyl-D-erythritol 2,4-cyclodiphosphate. 2-Phospho-4-(cytidine 5'-diphospho)-2-C-methyl-D-erythritol <=> 2-C-Methyl-D-erythritol 2,4-cyclodiphosphate + CMP (R05637, EC 4.6.1.12). Catalysed by 2-C-methyl-D-erythritol 2,4-cyclodiphosphate synthase: Q7C_286.
Step 6: 2-C-Methyl-D-erythritol 2,4-cyclodiphosphate <=> 1-Hydroxy-2-methyl-2-butenyl 4-diphosphate. 2-C-Methyl-D-erythritol 2,4-cyclodiphosphate + 2 Reduced ferredoxin <=> 1-Hydroxy-2-methyl-2-butenyl 4-diphosphate + H2O + 2 Oxidized ferredoxin (R08689, EC 1.17.7.1). Catalysed by (E)-4-hydroxy-3-methylbut-2-enyl-diphosphate synthase: Q7C_1007. Alternatively: 1-Hydroxy-2-methyl-2-butenyl 4-diphosphate + H2O + Oxidized flavodoxin <=> 2-C-Methyl-D-erythritol 2,4-cyclodiphosphate + Reduced flavodoxin (R10859, EC 1.17.7.3). Catalysed by (E)-4-hydroxy-3-methylbut-2-enyl-diphosphate synthase: Q7C_1007.
Step 7: 1-Hydroxy-2-methyl-2-butenyl 4-diphosphate <=> Isopentenyl diphosphate. 1-Hydroxy-2-methyl-2-butenyl 4-diphosphate + 2 Reduced ferredoxin + 2 H+ <=> Isopentenyl diphosphate + 2 Oxidized ferredoxin + H2O (R05884, EC 1.17.7.4). Catalysed by 4-hydroxy-3-methylbut-2-en-1-yl diphosphate reductase: Q7C_129.
Step 8: Isopentenyl diphosphate <=> Dimethylallyl diphosphate. Reaction R01123.

## Lysine biosynthesis, DAP aminotransferase pathway, aspartate => lysine (module M00527, partly present)
Step 1: L-Aspartate <=> 4-Phospho-L-aspartate. Reaction R00480 (Q7C_223, Q7C_342), as in step 1 of module M00018.
Step 2: 4-Phospho-L-aspartate <=> L-Aspartate 4-semialdehyde. Reaction R02291 (Q7C_2522), as in step 2 of module M00018.
Step 3: L-Aspartate 4-semialdehyde <=> (2S,4S)-4-Hydroxy-2,3,4,5-tetrahydrodipicolinate. L-Aspartate 4-semialdehyde + Pyruvate <=> (2S,4S)-4-Hydroxy-2,3,4,5-tetrahydrodipicolinate + H2O (R10147, EC 4.3.3.7). Catalysed by 4-hydroxy-tetrahydrodipicolinate synthase: Q7C_2626.
Step 4: (2S,4S)-4-Hydroxy-2,3,4,5-tetrahydrodipicolinate <=> 2,3,4,5-Tetrahydrodipicolinate. 2,3,4,5-Tetrahydrodipicolinate + NAD+ + H2O <=> (2S,4S)-4-Hydroxy-2,3,4,5-tetrahydrodipicolinate + NADH + H+ (R04198, EC 1.17.1.8). Catalysed by 4-hydroxy-tetrahydrodipicolinate reductase: Q7C_2146. Alternatively: 2,3,4,5-Tetrahydrodipicolinate + NADP+ + H2O <=> (2S,4S)-4-Hydroxy-2,3,4,5-tetrahydrodipicolinate + NADPH + H+ (R04199, EC 1.17.1.8). Catalysed by 4-hydroxy-tetrahydrodipicolinate reductase: Q7C_2146.
Step 5: 2,3,4,5-Tetrahydrodipicolinate <=> LL-2,6-Diaminoheptanedioate. Reaction R07613.
Step 6: LL-2,6-Diaminoheptanedioate <=> meso-2,6-Diaminoheptanedioate (R02735, EC 5.1.1.7). Catalysed by diaminopimelate epimerase: Q7C_2231.
Step 7: meso-2,6-Diaminoheptanedioate <=> L-Lysine. meso-2,6-Diaminoheptanedioate <=> L-Lysine + CO2 (R00451, EC 4.1.1.20). Catalysed by diaminopimelate decarboxylase: Q7C_2230.

## Ornithine-ammonia cycle (module M00978, partly present)
Step 1: Ammonia <=> L-Glutamine. ATP + L-Glutamate + Ammonia <=> ADP + Orthophosphate + L-Glutamine (R00253, EC 6.3.1.2). Catalysed by glutamine synthetase: Q7C_585.
Step 2: L-Glutamine <=> Carbamoyl phosphate. 2 ATP + L-Glutamine + HCO3- + H2O <=> 2 ADP + Orthophosphate + L-Glutamate + Carbamoyl phosphate (R00575, EC 6.3.5.5). Catalysed by carbamoyl-phosphate synthase large subunit: Q7C_1222; carbamoyl-phosphate synthase small subunit: Q7C_1223.
Step 3: Carbamoyl phosphate <=> L-Citrulline. Carbamoyl phosphate + L-Ornithine <=> Orthophosphate + L-Citrulline (R01398, EC 2.1.3.3). Catalysed by ornithine carbamoyltransferase: Q7C_2661.
Step 4: L-Citrulline <=> N-(L-Arginino)succinate. ATP + L-Citrulline + L-Aspartate <=> AMP + Diphosphate + N-(L-Arginino)succinate (R01954, EC 6.3.4.5). Catalysed by argininosuccinate synthase: Q7C_115.
Step 5: N-(L-Arginino)succinate <=> L-Arginine. N-(L-Arginino)succinate <=> Fumarate + L-Arginine (R01086, EC 4.3.2.1). Catalysed by argininosuccinate lyase: Q7C_1861.
Step 6: L-Arginine <=> CO2 + Ammonia. Reaction R13308.

## Pantothenate biosynthesis, valine/L-aspartate => pantothenate (module M00119, partly present)
Step 1: L-Valine <=> 3-Methyl-2-oxobutanoic acid. Reaction R01214 (Q7C_1737), as in step 5 of module M00019.
Step 2: 3-Methyl-2-oxobutanoic acid <=> 2-Dehydropantoate. 5,10-Methylenetetrahydrofolate + 3-Methyl-2-oxobutanoic acid + H2O <=> Tetrahydrofolate + 2-Dehydropantoate (R01226, EC 2.1.2.11). Catalysed by 3-methyl-2-oxobutanoate hydroxymethyltransferase: Q7C_2450.
Step 3: 2-Dehydropantoate <=> (R)-Pantoate. Reaction R02472.
Step 4: New starting compound: L-Aspartate <=> beta-Alanine. L-Aspartate <=> beta-Alanine + CO2 (R00489, EC 4.1.1.11). Catalysed by aspartate 1-decarboxylase: Q7C_2452; tyrosine decarboxylase / aspartate 1-decarboxylase: Q7C_1781.
Step 5: (R)-Pantoate + beta-Alanine <=> Pantothenate. ATP + (R)-Pantoate + beta-Alanine <=> AMP + Diphosphate + Pantothenate (R02473, EC 6.3.2.1). Catalysed by pantoate--beta-alanine ligase: Q7C_2451.

## Trehalose biosynthesis, D-glucose-1P => trehalose (module M00565, partly present)
Step 1: D-Glucose 1-phosphate <=> ADP-glucose. ATP + D-Glucose 1-phosphate <=> Diphosphate + ADP-glucose (R00948, EC 2.7.7.27). Catalysed by glucose-1-phosphate adenylyltransferase: Q7C_1003.
Step 2: ADP-glucose <=> Amylose. ADP-glucose + Amylose <=> ADP + Amylose (R02421, EC 2.4.1.21). Catalysed by starch synthase: Q7C_1249.
Step 3: Amylose <=> Starch (R02110, EC 2.4.1.18). Catalysed by 1,4-alpha-glucan branching enzyme: Q7C_1004.
Step 4: Starch <=> Maltodextrin. Reaction R11261.
Step 5: Maltodextrin <=> 1-alpha-D-[(1->4)-alpha-D-Glucosyl](n-1)-alpha-D-glucopyranoside. Reaction R01824.
Step 6: 1-alpha-D-[(1->4)-alpha-D-Glucosyl](n-1)-alpha-D-glucopyranoside <=> alpha,alpha-Trehalose. Reaction R11256.

## C10-C20 isoprenoid biosynthesis, bacteria (module M00364, partly present)
Step 1: Dimethylallyl diphosphate + Isopentenyl diphosphate <=> Geranyl diphosphate. Dimethylallyl diphosphate + Isopentenyl diphosphate <=> Diphosphate + Geranyl diphosphate (R01658, EC 2.5.1.1). Catalysed by farnesyl diphosphate synthase: Q7C_677.
Step 2: Geranyl diphosphate + Isopentenyl diphosphate <=> trans,trans-Farnesyl diphosphate. Geranyl diphosphate + Isopentenyl diphosphate <=> Diphosphate + trans,trans-Farnesyl diphosphate (R02003, EC 2.5.1.10). Catalysed by farnesyl diphosphate synthase: Q7C_677.
Step 3: trans,trans-Farnesyl diphosphate + Isopentenyl diphosphate <=> Geranylgeranyl diphosphate. Reaction R02061.

## Further reactions
- Geranylgeranyl diphosphate <=> Prephytoene diphosphate. 2 Geranylgeranyl diphosphate <=> Diphosphate + Prephytoene diphosphate (R02065, EC 2.5.1.32). Catalysed by 15-cis-phytoene synthase: Q7C_2167.
- Prephytoene diphosphate <=> 15-cis-Phytoene. Prephytoene diphosphate <=> Diphosphate + 15-cis-Phytoene (R04218, EC 2.5.1.32). Catalysed by 15-cis-phytoene synthase: Q7C_2167.
- trans-Anhydromevalonate 5-phosphate <=> Isopentenyl phosphate. trans-Anhydromevalonate 5-phosphate <=> Isopentenyl phosphate + CO2 (R12895, EC 4.1.1.126). Catalysed by flavin prenyltransferase: Q7C_2371.
- 2-Phosphoglycolate <=> Glycolate. 2-Phosphoglycolate + H2O <=> Glycolate + Orthophosphate (R01334, EC 3.1.3.18). Catalysed by phosphoglycolate phosphatase: Q7C_1297.
- Glycine <=> L-Serine. 5,10-Methylenetetrahydrofolate + Glycine + H2O <=> Tetrahydrofolate + L-Serine (R00945, EC 2.1.2.1). Catalysed by glycine hydroxymethyltransferase: Q7C_2440.
- D-Glycerate <=> 3-Phospho-D-glycerate. ATP + D-Glycerate <=> ADP + 3-Phospho-D-glycerate (R01514, EC 2.7.1.31). Catalysed by D-glycerate 3-kinase: Q7C_402.
- Glycine <=> Ammonia. Glycine + Tetrahydrofolate + NAD+ <=> 5,10-Methylenetetrahydrofolate + Ammonia + CO2 + NADH + H+ (R01221, EC 1.4.1.27). Catalysed by dihydrolipoyl dehydrogenase: Q7C_117.
- Demethylmenaquinol <=> Menaquinol. Demethylmenaquinol + S-Adenosyl-L-methionine <=> Menaquinol + S-Adenosyl-L-homocysteine (R09736, EC 2.1.1.163). Catalysed by demethylmenaquinone methyltransferase / 2-methoxy-6-polyprenyl-1,4-benzoquinol methylase: Q7C_2375.
- D-Fructose 6-phosphate <=> D-Mannose 6-phosphate. D-Mannose 6-phosphate <=> D-Fructose 6-phosphate (R00772, EC 5.3.1.8). Catalysed by mannose-1-phosphate guanylyltransferase / mannose-6-phosphate isomerase: Q7C_2288.
- D-Mannose 6-phosphate <=> D-Mannose 1-phosphate (R01818, EC 5.4.2.8). Catalysed by phosphomannomutase: Q7C_729; phosphomannomutase / phosphoglucomutase: Q7C_2284.
- D-Mannose 1-phosphate <=> GDP-mannose. GTP + D-Mannose 1-phosphate <=> Diphosphate + GDP-mannose (R00885, EC 2.7.7.13). Catalysed by mannose-1-phosphate guanylyltransferase / mannose-6-phosphate isomerase: Q7C_2288.
- Anthraniloyl-CoA <=> 2-Methylquinolin-4-ol. Anthraniloyl-CoA + 2 Malonyl-CoA <=> 2-Methylquinolin-4-ol + 3 CO2 + 3 CoA (R12049, EC 2.3.1.-). Catalysed by acyl carrier protein: Q7C_2683.
- Indoleglycerol phosphate <=> Indole. Indoleglycerol phosphate <=> Indole + D-Glyceraldehyde 3-phosphate (R02340, EC 4.2.1.20). Catalysed by tryptophan synthase alpha chain: Q7C_2527; tryptophan synthase beta chain: Q7C_2526.
- L-Methionine <=> S-Adenosyl-L-methionine. Orthophosphate + Diphosphate + S-Adenosyl-L-methionine <=> ATP + L-Methionine + H2O (R00177, EC 2.5.1.6). Catalysed by S-adenosylmethionine synthetase: Q7C_1692.
- Acetyl-CoA + Oxaloacetate <=> Citrate. Citrate + CoA <=> Acetyl-CoA + H2O + Oxaloacetate (R00351, EC 2.3.3.1, 2.3.3.5). Catalysed by citrate synthase: Q7C_1162.
- Citrate <=> cis-Aconitate. Citrate <=> cis-Aconitate + H2O (R01325, EC 4.2.1.3). Catalysed by aconitate hydratase 2 / 2-methylisocitrate dehydratase: Q7C_109.
- cis-Aconitate <=> Isocitrate. Isocitrate <=> cis-Aconitate + H2O (R01900, EC 4.2.1.3). Catalysed by aconitate hydratase 2 / 2-methylisocitrate dehydratase: Q7C_109.
- Chorismate <=> Prephenate (R01715, EC 5.4.99.5). Catalysed by chorismate mutase / prephenate dehydratase: Q7C_130.
- Prephenate <=> Phenylpyruvate. Prephenate <=> Phenylpyruvate + H2O + CO2 (R01373, EC 4.2.1.51). Catalysed by chorismate mutase / prephenate dehydratase: Q7C_130.
